Amino Sugar and Nucleotide Sugar Metabolism I (SMP0426372)

Organism: Parabacteroides goldsteinii dnLKV18
Category: Metabolite Pathway / Metabolic
Propagated by homology from SMP0000905

Summary
The synthesis of amino sugars and nucleotide sugars starts with the phosphorylation of N-Acetylmuramic acid (MurNac) through its transport from the periplasmic space to the cytoplasm. Once in the cytoplasm, MurNac and water undergo a reversible reaction through a N-acetylmuramic acid 6-phosphate etherase, producing a D-lactic acid and N-Acetyl-D-Glucosamine 6-phosphate. This latter compound can also be introduced into the cytoplasm through a phosphorylating PTS permase in the inner membrane that allows for the transport of N-Acetyl-D-glucosamine from the periplasmic space. N-Acetyl-D-Glucosamine 6-phosphate can also be obtained from chitin dependent reactions. Chitin is hydrated through a bifunctional chitinase to produce chitobiose. This in turn gets hydrated by a beta-hexosaminidase to produce N-acetyl-D-glucosamine. The latter undergoes an atp dependent phosphorylation leading to the production of N-Acetyl-D-Glucosamine 6-phosphate. N-Acetyl-D-Glucosamine 6-phosphate is then be deacetylated in order to produce Glucosamine 6-phosphate through a N-acetylglucosamine-6-phosphate deacetylase. This compound can either be isomerized or deaminated into Beta-D-fructofuranose 6-phosphate through a glucosamine-fructose-6-phosphate aminotransferase and a glucosamine-6-phosphate deaminase respectively. Glucosamine 6-phosphate undergoes a reversible reaction to glucosamine 1 phosphate through a phosphoglucosamine mutase. This compound is then acetylated through a bifunctional protein glmU to produce a N-Acetyl glucosamine 1-phosphate. N-Acetyl glucosamine 1-phosphate enters the nucleotide sugar synthesis by reacting with UTP and hydrogen ion through a bifunctional protein glmU releasing pyrophosphate and a Uridine diphosphate-N-acetylglucosamine.This compound can either be isomerized into a UDP-N-acetyl-D-mannosamine or undergo a reaction with phosphoenolpyruvic acid through UDP-N-acetylglucosamine 1-carboxyvinyltransferase releasing a phosphate and a UDP-N-Acetyl-alpha-D-glucosamine-enolpyruvate. UDP-N-acetyl-D-mannosamine undergoes a NAD dependent dehydrogenation through a UDP-N-acetyl-D-mannosamine dehydrogenase, releasing NADH, a hydrogen ion and a UDP-N-Acetyl-alpha-D-mannosaminuronate, This compound is then used in the production of enterobacterial common antigens. UDP-N-Acetyl-alpha-D-glucosamine-enolpyruvate is reduced through a NADPH dependent UDP-N-acetylenolpyruvoylglucosamine reductase, releasing a NADP and a UDP-N-acetyl-alpha-D-muramate. The latter is also involved in the D-glutamine and D-glutamate metabolism.